Glyoxylate and dicarboxylate metabolism in Staphylococcus aureus (strain JH9)
Subsystem of Path2Models BMID000000141412, a genome-scale metabolic model of Staphylococcus aureus (strain JH9). It holds 12 reactions and 14 genes.
The model assigns no subsystems; reactions are grouped by the KEGG pathway of their KEGG reaction, so a group may be only a fragment of its pathway. Arrows are two-way because the pipeline did not curate directions.

reaction | equation | compartment | EC | gene rule | PMID
isocitrate hydro-lyase (cis-aconitate-forming) | H2O + cis-aconitate(3-) ⇌ isocitrate(3-) | intracellular | 4.2.1.3 | SaurJH9_1412 | -
citrate hydro-lyase (cis-aconitate-forming) | H2O + cis-aconitate(3-) ⇌ citrate | intracellular | 4.2.1.3, 4.2.1.4 | SaurJH9_1412 | -
acetyl-CoA:oxaloacetate C-acetyltransferase (thioester-hydrolysing) | H2O + acetyl-CoA(4-) + oxaloacetate ⇌ H(+) + CoA + citrate | intracellular | 2.3.3.1, 2.3.3.3, 4.1.3.7 | SaurJH9_1752 | -
Acetyl-CoA:acetyl-CoA C-acetyltransferase | CoA + acetoacetyl-CoA(4-) ⇌ 2 acetyl-CoA(4-) | intracellular | 2.3.1.16, 2.3.1.9 | SaurJH9_0402 or SaurJH9_0599 | -
L-Glutamate:ammonia ligase (ADP-forming) | H(+) + L-glutamine zwitterion + ADP + phosphate ⇌ NH4(+) + ATP + L-glutamate | intracellular | 6.3.1.2 | SaurJH9_1368 | -
glycine synthase | glycine + (6S)-5,6,7,8-tetrahydrofolate + NAD(+) ⇌ NADH(2-) + CO(2) + NH4(+) + (6R)-5,10-methylenetetrahydrofolate | intracellular | 1.4.4.2, 1.8.1.4, 2.1.2.10 | SaurJH9_0832 or SaurJH9_1595 | -
Formate:NAD+ oxidoreductase | formate + NAD(+) ⇌ NADH(2-) + CO(2) | intracellular | 1.2.1.2 | SaurJH9_0162 or SaurJH9_2333 | -
5,10-Methylenetetrahydrofolate:glycine hydroxymethyltransferase | (6R)-5,10-methylenetetrahydrofolate + H2O + glycine ⇌ L-serine + (6S)-5,6,7,8-tetrahydrofolate | intracellular | 2.1.2.1 | SaurJH9_2149 or SaurJH9_1595 | -
L-Serine:glyoxylate aminotransferase | L-serine + glyoxylate ⇌ glycine + 3-hydroxypyruvate | intracellular | 2.6.1.45 | SaurJH9_2149 | -
ATP:(R)-glycerate 3-phosphotransferase | H(+) + 3-phospho-D-glycerate + ADP ⇌ D-glycerate + ATP | intracellular | 2.7.1.31 | SaurJH9_0766 or SaurJH9_2458 | -
2-Phosphoglycolate phosphohydrolase | H2O + 2-phosphonatoglycolate(3-) ⇌ glycolate + phosphate | intracellular | 3.1.3.18 | SaurJH9_0578 | -
hydrogen-peroxide:hydrogen-peroxide oxidoreductase | 2 H2O + dioxygen ⇌ 2 hydrogen peroxide | intracellular | 1.11.1.21, 1.11.1.6 | SaurJH9_1395 | -

Genes: SaurJH9_1412, SaurJH9_1752, SaurJH9_0402, SaurJH9_0599, SaurJH9_1368, SaurJH9_0766, SaurJH9_2458, SaurJH9_2149, SaurJH9_1595, SaurJH9_0162, SaurJH9_2333, SaurJH9_0578, SaurJH9_0832, SaurJH9_1395